One subsystem of SRR9274601.asm1 (Gibbons-Lab/2021_microbiome_course_data), a genome-scale metabolic model of an organism or community that the file does not name: 5 reactions.
The model file names no subsystems; reactions are grouped by the subsystem or pathway that their identifiers have in BiGG, VMH, KEGG or MetaCyc, so a group may be only a fragment of its pathway.

1. Dehydroshikimate dehydratase, EC 4.2.1.118
   3-Dehydroshikimate -> 3,4-Dihydroxybenzoate + H2O  (cytosol)

2. Protocatechuate 3 4 dioxygenase, EC 1.13.11.3
   3,4-Dihydroxybenzoate + O2 -> Cis,cis-Butadiene-1,2,4-tricarboxylate + 2 H+  (cytosol)

3. 3 carboxy cis cis muconate cycloisomerase, EC 5.5.1.2
   Cis,cis-Butadiene-1,2,4-tricarboxylate + H+ -> 4-Carboxymuconolactone  (cytosol)

4. 3-oxoadipate enol-lactone hydrolase, EC 3.1.1.24
   5-Oxo-4,5-dihydrofuran-2-acetate + H2O -> 3-Oxoadipate + H+  (cytosol)

5. 3-oxoadipate CoA-transferase, EC 2.8.3.6
   3-Oxoadipate + Succinyl-CoA -> 3-Oxoadipyl-CoA + Succinate  (cytosol)

Subsystem: Aromatic Compounds Degradation, B Ketoadipate pathway